1091045.3 (emmamglass/PATHGENN): Terpenoid backbone biosynthesis
Organism: Cutibacterium acnes subsp. defendens ATCC 11828
13 reactions and 10 genes.
The model file names no subsystems; reactions are grouped by the subsystem or pathway that their identifiers have in BiGG, VMH, KEGG or MetaCyc, so a group may be only a fragment of its pathway.
Gene identifiers with a prefix, such as pad:TIIST44_07415, appear to be sequence matches in KEGG and can belong to other species.

reaction | equation | compartment | EC | gene rule | PMID
rxn27525_c: Cdp-Me Kinase | 4--cytidine5-diphospho-2-C-methyl-D-erythritol + ATP <=> 2-phospho-4--cytidine5-diphospho-2-C-methyl-D-erythritol + ADP + H+ | cytosol | 2.7.1.148 | pad:TIIST44_07415 | -
rxn32619_c: (E)-4-hydroxy-3-methylbut-2-en-1-yl-diphosphate:oxidized ferredoxin | 2-C-methyl-D-erythritol2-4-cyclodiphosphate + 2 H+ + 2 Reducedferredoxin <=> 1-Hydroxy-2-methyl-2-butenyl 4-diphosphate + H2O + 2 Oxidizedferredoxin | cytosol | 1.17.7.1 | pad:TIIST44_00525 | -
rxn26481_c: (E)-4-hydroxy-3-methylbut-2-en-1-yl diphosphate reductase | NADH + H+ + 1-Hydroxy-2-methyl-2-butenyl 4-diphosphate => H2O + NAD + DMAPP | cytosol | 1.17.1.2 | mtho:MOTHE_c13140 or pad:TIIST44_11610 | -
rxn38135_c: (2E,6E)-farnesyl diphosphate synthetase | DMAPP + Isopentenyldiphosphate => PPi + H+ + Geranyldiphosphate | cytosol | 2.5.1.1 | pac:PPA0732 | -
rxn14126_c: Z-farnesyl diphosphate synthase | Geranyldiphosphate + Isopentenyldiphosphate => (2Z,6E)-Farnesyl diphosphate + PPi + H+ | cytosol | 2.5.1.68 | pad:TIIST44_11650 | -
rxn16579_c: (2Z,6E)-farnesyl-diphosphate:isopentenyl-diphosphate cistransferase (adding 9-11 isopentenyl units) | Isopentenyldiphosphate + (2Z,6E)-Farnesyl diphosphate <=> trans,polycis-Polyprenyl diphosphate + PPi + H+ | cytosol | 2.5.1.88 | actw:F7P10_35510 | -
rxn38104_c: (2E,6E)-farnesyl diphosphate synthase | Isopentenyldiphosphate + Geranyldiphosphate => PPi + H+ + Farnesyldiphosphate | cytosol | 2.5.1.10 | pac:PPA0732 | -
rxn29019_c: Heppp Synthase | 4 Isopentenyldiphosphate + Farnesyldiphosphate => all-trans-Heptaprenyl diphosphate + 4 PPi + 4 H+ | cytosol | 2.5.1.30 | pad:TIIST44_02390 | -
rxn38099_c: Trans,Trans-Farnesyl-Diphosphate:Isopentenyl-Diphosphate Farnesyltranstransferase | Isopentenyldiphosphate + Farnesyldiphosphate => Geranylgeranyl diphosphate + PPi + H+ | cytosol | 2.5.1.29 | pac:PPA0732 | -
rxn09345_c: Undecaprenyl diphosphate synthase | 8 Isopentenyldiphosphate + Farnesyldiphosphate => 8 PPi + 8 H+ + Bactoprenyl diphosphate | cytosol | 2.5.1.31 | - | -
rxn19936_c: Isopentenylpyrophosphate Isomerase | Isopentenyldiphosphate <=> DMAPP | cytosol | 5.3.3.2 | pad:TIIST44_03285 | -
rxn19956_c: (E)-4-hydroxy-3-methylbut-2-en-1-yl diphosphate reductase | NADPH + H+ + 1-Hydroxy-2-methyl-2-butenyl 4-diphosphate => H2O + NADP + Isopentenyldiphosphate | cytosol | 1.17.1.2 | mtho:MOTHE_c13140 or pad:TIIST44_11610 | -
rxn19646_c: 1-Deoxy-D-xylulose-5-phosphate isomeroreductase | 2-C-methyl-D-erythritol4-phosphate + NADP <=> NADPH + H+ + 1-deoxy-D-xylulose5-phosphate | cytosol | 1.1.1.267 | pad:TIIST44_00555 | -

Genes: pad:TIIST44_02390, pad:TIIST44_07415, pad:TIIST44_11650, pac:PPA0732, pad:TIIST44_00525, mtho:MOTHE_c13140, pad:TIIST44_11610, actw:F7P10_35510, pad:TIIST44_00555, pad:TIIST44_03285